One subsystem of EMBL GEMs Novosphingobium aromaticivorans DSM 12444, a genome-scale metabolic model of Novosphingobium aromaticivorans DSM 12444: 23 reactions and 17 genes.
The model file names no subsystems; reactions are grouped by the subsystem or pathway that their identifiers have in BiGG, VMH, KEGG or MetaCyc, so a group may be only a fragment of its pathway.

reaction | equation | compartment | EC | gene rule | PMID
Murein D,D-endopeptidase (murein4px4px4p) (periplasm) | H2O + Three disacharide linked murein units (tetrapeptide crosslinked tetrapeptide (A2pm->D-ala) & tetrapeptide corsslinked tetrapeptide (A2pm->D-ala)) (middle of chain) => Three disacharide linked murein units (tetrapeptide crosslinked tetrapeptide (A2pm->D-ala), one uncrosslinked tetrapaptide) (middle of chain) | periplasm | - | - | -
Murein lytic transglycosylase (murein4px4p4p) (periplasm) | Three disacharide linked murein units (tetrapeptide crosslinked tetrapeptide (A2pm->D-ala), one uncrosslinked tetrapaptide) (middle of chain) => N-Acetyl-D-glucosamine(anhydrous)N-Acetylmuramyl-tetrapeptide + Two disacharide linked murein units, tetrapeptide corsslinked tetrapeptide (A2pm->D-ala) (middle of chain) | periplasm | - | WP_011444022.1 or WP_011444244.1 or WP_011445100.1 or WP_011445854.1 or WP_083760850.1 | -
N-Acetyl-D-glucosamine(anhydrous)N-Acetylmuramyl-tetrapeptide amidase (periplasm) | N-Acetyl-D-glucosamine(anhydrous)N-Acetylmuramyl-tetrapeptide + H2O => L-alanine-D-glutamate-meso-2,6-diaminoheptanedioate-D-alanine + N-Acetyl-D-glucosamine(anhydrous)N-Acetylmuramic acid | periplasm | - | WP_011445960.1 | -
Tetrapeptide (LalaDgluMdapDala) transport via ABC system (periplasm) | ATP [cytosol] + H2O [cytosol] + L-alanine-D-glutamate-meso-2,6-diaminoheptanedioate-D-alanine [periplasm] => L-alanine-D-glutamate-meso-2,6-diaminoheptanedioate-D-alanine [cytosol] + ADP [cytosol] + H+ [cytosol] + Phosphate [cytosol] | several | - | - | -
Tetrapeptide L,D-carboxypeptidase | L-alanine-D-glutamate-meso-2,6-diaminoheptanedioate-D-alanine + H2O => L-alanine-D-glutamate-meso-2,6-diaminoheptanedioate + D-Alanine | cytosol | - | - | -
UDP-N-acetylmuramate:L-alanyl-gamma-D-glutamyl-meso-diaminopimelate ligase | L-alanine-D-glutamate-meso-2,6-diaminoheptanedioate + ATP + UDP-N-acetylmuramate => ADP + H+ + Phosphate + UDP-N-acetylmuramoyl-L-alanyl-D-gamma-glutamyl-meso-2,6-diaminopimelate | cytosol | - | - | -
GlcNAc-anhMurNAc transport in via proton symport (periplasm) | N-Acetyl-D-glucosamine(anhydrous)N-Acetylmuramic acid [periplasm] + H+ [periplasm] => N-Acetyl-D-glucosamine(anhydrous)N-Acetylmuramic acid [cytosol] + H+ [cytosol] | several | - | WP_011444956.1 | -
N-Acetyl-D-glucosamine(anhydrous)N-Acetylmuramyl beta -1,4-N-acetylglucosaminidase | N-Acetyl-D-glucosamine(anhydrous)N-Acetylmuramic acid + H2O => N-Acetyl-D-glucosamine + 1,6-anhydrous-N-Acetylmuramate | cytosol | - | WP_011445540.1 or WP_041550744.1 | -
N-acetylglucosamine kinase | N-Acetyl-D-glucosamine + ATP => N-Acetyl-D-glucosamine 6-phosphate + ADP + H+ | cytosol | 2.7.1.59 | - | -
1,6-anhydrous-N-Acetylmuramate kinase | 1,6-anhydrous-N-Acetylmuramate + ATP + H2O => N-acetylmuramate 6-phosphate + ADP + H+ | cytosol | - | - | -
GlcNAc-anhMurNAc tetrapeptide transport in via proton symport (periplasm) | N-Acetyl-D-glucosamine(anhydrous)N-Acetylmuramyl-tetrapeptide [periplasm] + H+ [periplasm] => N-Acetyl-D-glucosamine(anhydrous)N-Acetylmuramyl-tetrapeptide [cytosol] + H+ [cytosol] | several | - | WP_011444956.1 | -
N-Acetyl-D-glucosamine(anhydrous)N-Acetylmuramyl-tetrapeptide amidase | N-Acetyl-D-glucosamine(anhydrous)N-Acetylmuramyl-tetrapeptide + H2O => L-alanine-D-glutamate-meso-2,6-diaminoheptanedioate-D-alanine + N-Acetyl-D-glucosamine(anhydrous)N-Acetylmuramic acid | cytosol | - | WP_011446690.1 | -
N-Acetyl-D-glucosamine(anhydrous)N-Acetylmuramyl-tetrapeptide beta -1,4-N-acetylglucosaminidase | N-Acetyl-D-glucosamine(anhydrous)N-Acetylmuramyl-tetrapeptide + H2O => N-Acetyl-D-glucosamine + 1,6-anhydrous-N-Acetylmuramyl-tetrapeptide | cytosol | - | WP_011445540.1 or WP_041550744.1 | -
Anhydrous-N-Acetylmuramyl-tetrapeptide amidase | 1,6-anhydrous-N-Acetylmuramyl-tetrapeptide + H2O => L-alanine-D-glutamate-meso-2,6-diaminoheptanedioate-D-alanine + 1,6-anhydrous-N-Acetylmuramate | cytosol | - | WP_011446690.1 | -
Murein D,D-endopeptidase (murein4px4p) (periplasm) | H2O + Two disacharide linked murein units, tetrapeptide corsslinked tetrapeptide (A2pm->D-ala) (middle of chain) => Two linked disacharide tetrapeptide murein units (uncrosslinked, middle of chain) | periplasm | - | - | -
Murein lytic transglycosylase (murein4p4p) (periplasm) | Two linked disacharide tetrapeptide murein units (uncrosslinked, middle of chain) => 2 N-Acetyl-D-glucosamine(anhydrous)N-Acetylmuramyl-tetrapeptide | periplasm | - | WP_011444022.1 or WP_011444244.1 or WP_011445100.1 or WP_011445854.1 or WP_083760850.1 | -
Murein L,D-endopeptidase (murein5px3p) (periplasm) | H2O + Two disacharide linked murein units, pentapeptide corsslinked tripeptide (A2pm->A2pm) (middle of chain) => Two linked disacharide pentapeptide and tripeptide murein units (uncrosslinked, middle of chain) | periplasm | - | WP_011443719.1 or WP_011443724.1 or WP_011443737.1 or WP_011444697.1 or WP_011446466.1 or WP_011446699.1 or WP_041550600.1 | -
Murein lytic transglycosylase (murein4p3p) (periplasm) | Two linked disacharide tetrapeptide and tripeptide murein units (uncrosslinked, middle of chain) => N-Acetyl-D-glucosamine(anhydrous)N-Acetylmuramyl-tripeptide + N-Acetyl-D-glucosamine(anhydrous)N-Acetylmuramyl-tetrapeptide | periplasm | - | WP_011444022.1 or WP_011444244.1 or WP_011445100.1 or WP_011445854.1 or WP_083760850.1 | -
GlcNAc-anhMurNAc tripeptide transport in via proton symport (periplasm) | N-Acetyl-D-glucosamine(anhydrous)N-Acetylmuramyl-tripeptide [periplasm] + H+ [periplasm] => N-Acetyl-D-glucosamine(anhydrous)N-Acetylmuramyl-tripeptide [cytosol] + H+ [cytosol] | several | - | WP_011444956.1 | -
N-Acetyl-D-glucosamine(anhydrous)N-Acetylmuramyl-tripeptide amidase | N-Acetyl-D-glucosamine(anhydrous)N-Acetylmuramyl-tripeptide + H2O => L-alanine-D-glutamate-meso-2,6-diaminoheptanedioate + N-Acetyl-D-glucosamine(anhydrous)N-Acetylmuramic acid | cytosol | - | WP_011446690.1 | -
N-Acetyl-D-glucosamine(anhydrous)N-Acetylmuramyl-tripeptide beta -1,4-N-acetylglucosaminidase | N-Acetyl-D-glucosamine(anhydrous)N-Acetylmuramyl-tripeptide + H2O => N-Acetyl-D-glucosamine + 1,6-anhydrous-N-Acetylmuramyl-tripeptide | cytosol | - | WP_011445540.1 or WP_041550744.1 | -
Anhydrous-N-Acetylmuramyl-tripeptide amidase | 1,6-anhydrous-N-Acetylmuramyl-tripeptide + H2O => L-alanine-D-glutamate-meso-2,6-diaminoheptanedioate + 1,6-anhydrous-N-Acetylmuramate | cytosol | - | WP_011446690.1 | -
Murein lytic transglycosylase (murein3p3p) (periplasm) | Two linked disacharide tripeptide murein units (uncrosslinked, middle of chain) => 2 N-Acetyl-D-glucosamine(anhydrous)N-Acetylmuramyl-tripeptide | periplasm | - | WP_011444022.1 or WP_011444244.1 or WP_011445100.1 or WP_011445854.1 or WP_083760850.1 | -

Subsystem: Murein Recycling